Propanoate metabolism in an organism or community that the file does not name
Subsystem of Peptostreptococcaceae_MAG_01__testmultiplegenomes_RAST_fbamodel_SEED_model (TheMEMOLab/SalmonMicrobialGenomeAtlas_SMGA), a genome-scale metabolic model of an organism or community that the file does not name. It holds 3 reactions and 7 genes.
The model file names no subsystems; reactions are grouped by the subsystem or pathway that their identifiers have in BiGG, VMH, KEGG or MetaCyc, so a group may be only a fragment of its pathway.

reaction | equation | compartment | EC | gene rule | PMID
rxn04794_c0: propanoyl CoA formate C propanoyltransferase | CoA + 2-Oxobutyrate <=> Formate + Propionyl-CoA | cytosol_0 | 2.3.1.-, 2.3.1.54 | Peptostreptococcaceae_MAG_01__testmultiplegenomes.RAST.CDS.1453 or Peptostreptococcaceae_MAG_01__testmultiplegenomes.RAST.CDS.1577 or Peptostreptococcaceae_MAG_01__testmultiplegenomes.RAST.CDS.2133 | -
rxn00670_c0: propanoyl CoA phosphate propanoyltransferase | Phosphate + Propionyl-CoA <=> CoA + Propionyl phosphate | cytosol_0 | 2.3.1.-, 2.3.1.222, 2.3.1.8 | Peptostreptococcaceae_MAG_01__testmultiplegenomes.RAST.CDS.1340 or Peptostreptococcaceae_MAG_01__testmultiplegenomes.RAST.CDS.1511 or Peptostreptococcaceae_MAG_01__testmultiplegenomes.RAST.CDS.182 | -
rxn00748_c0: glycerone phosphate phosphate lyase methylglyoxal forming | Glycerone-phosphate => Phosphate + 2-Oxopropanal | cytosol_0 | 4.2.3.3 | Peptostreptococcaceae_MAG_01__testmultiplegenomes.RAST.CDS.792 | -

Genes: Peptostreptococcaceae_MAG_01__testmultiplegenomes.RAST.CDS.1453, Peptostreptococcaceae_MAG_01__testmultiplegenomes.RAST.CDS.1577, Peptostreptococcaceae_MAG_01__testmultiplegenomes.RAST.CDS.2133, Peptostreptococcaceae_MAG_01__testmultiplegenomes.RAST.CDS.792, Peptostreptococcaceae_MAG_01__testmultiplegenomes.RAST.CDS.1340, Peptostreptococcaceae_MAG_01__testmultiplegenomes.RAST.CDS.1511, Peptostreptococcaceae_MAG_01__testmultiplegenomes.RAST.CDS.182